One subsystem of Path2Models BMID000000141316, a genome-scale metabolic model of Vibrio vulnificus (strain YJ016): 11 reactions and 8 genes.
The model assigns no subsystems; reactions are grouped by the KEGG pathway of their KEGG reaction, so a group may be only a fragment of its pathway. Arrows are two-way because the pipeline did not curate directions.

- CoA + OPC4-3-ketoacyl-CoA <-> acetyl-CoA(4-) + jasmonoyl-CoA in the intracellular. R07899 (EC 2.3.1.16), encoded by VV0028 or VV2441 or MetaCyc_GJ9W_28_MONOMER or MetaCyc_GJ9W_2500_MONOMER.
- CoA + OPC6-3-ketoacyl-CoA <-> acetyl-CoA(4-) + OPC4-CoA in the intracellular. R07895 (EC 2.3.1.16), encoded by VV0028 or VV2441 or MetaCyc_GJ9W_28_MONOMER or MetaCyc_GJ9W_2500_MONOMER.
- CoA + OPC8-3-ketoacyl-CoA <-> acetyl-CoA(4-) + OPC6-CoA in the intracellular. R07891 (EC 2.3.1.16), encoded by VV0028 or VV2441 or MetaCyc_GJ9W_28_MONOMER or MetaCyc_GJ9W_2500_MONOMER.
- alpha-linolenate + 1-acylglycerophosphocholine <-> a 1,2-diacyl-sn-glycero-3-phosphocholine + H2O in the intracellular. R07859 (EC 3.1.1.4), encoded by VV1466.
- 2-acylglycerophosphocholine + alpha-linolenate <-> a 1,2-diacyl-sn-glycero-3-phosphocholine + H2O in the intracellular. R07860 (EC 3.1.1.32), encoded by VV1466.
- H(+) + NADH(2-) + OPC4-3-ketoacyl-CoA <-> OPC4-3-hydroxyacyl-CoA + NAD(+) in the intracellular. R07898 (EC 1.1.1.211, 1.1.1.35), encoded by MetaCyc_GJ9W_29_MONOMER or MetaCyc_GJ9W_2499_MONOMER.
- H2O + OPC4-trans-2-enoyl-CoA <-> OPC4-3-hydroxyacyl-CoA in the intracellular. R07897 (EC 4.2.1.17, 4.2.1.74), encoded by MetaCyc_GJ9W_4436_MONOMER.
- H(+) + NADH(2-) + OPC6-3-ketoacyl-CoA <-> OPC6-3-hydroxyacyl-CoA + NAD(+) in the intracellular. R07894 (EC 1.1.1.211, 1.1.1.35), encoded by MetaCyc_GJ9W_29_MONOMER or MetaCyc_GJ9W_2499_MONOMER.
- H2O + OPC6-trans-2-enoyl-CoA <-> OPC6-3-hydroxyacyl-CoA in the intracellular. R07893 (EC 4.2.1.17, 4.2.1.74), encoded by MetaCyc_GJ9W_4436_MONOMER.
- H(+) + NADH(2-) + OPC8-3-ketoacyl-CoA <-> OPC8-3-hydroxyacyl-CoA + NAD(+) in the intracellular. R07890 (EC 1.1.1.211, 1.1.1.35), encoded by MetaCyc_GJ9W_29_MONOMER or MetaCyc_GJ9W_2499_MONOMER.
- H2O + OPC8-trans-2-enoyl-CoA <-> OPC8-3-hydroxyacyl-CoA in the intracellular. R07889 (EC 4.2.1.17, 4.2.1.74), encoded by MetaCyc_GJ9W_4436_MONOMER.

Genes: VV0028, VV2441, MetaCyc_GJ9W_28_MONOMER, MetaCyc_GJ9W_2500_MONOMER, VV1466, MetaCyc_GJ9W_29_MONOMER, MetaCyc_GJ9W_2499_MONOMER, MetaCyc_GJ9W_4436_MONOMER

Subsystem: alpha-Linolenic acid metabolism